A KEGG organism pathway
Organism: Candidatus Riesia pediculischaeffi (Prokaryotes > Bacteria > Enterobacteria > Riesia)
Projected from a reference pathway through KEGG orthologs, so not all of it need apply to this organism.
Only part of this genome's gene assignments is listed here.

[Reactions]
  L-Glutamate <=> L-Glutamyl-tRNA(Glu). tRNA(Glu) + L-Glutamate + ATP <=> L-Glutamyl-tRNA(Glu) + Diphosphate + AMP (R05578, EC 6.1.1.17). Catalysed by glutamyl-tRNA synthetase: gltX (AOQ87_00480).
  GTP <=> 2,5-Diamino-6-(5-phospho-D-ribosylamino)pyrimidin-4(3H)-one. GTP + 4 H2O <=> Formate + 2,5-Diamino-6-(5-phospho-D-ribosylamino)pyrimidin-4(3H)-one + 2 Orthophosphate (R00425, EC 3.5.4.25). Catalysed by GTP cyclohydrolase II: ribA (AOQ87_01365).
  2,5-Diamino-6-(5-phospho-D-ribosylamino)pyrimidin-4(3H)-one <=> 5-Amino-6-(5'-phosphoribosylamino)uracil. 2,5-Diamino-6-(5-phospho-D-ribosylamino)pyrimidin-4(3H)-one + H2O <=> 5-Amino-6-(5'-phosphoribosylamino)uracil + Ammonia (R03459, EC 3.5.4.26). Catalysed by diaminohydroxyphosphoribosylaminopyrimidine deaminase / 5-amino-6-(5-phosphoribosylamino)uracil reductase: ribD (AOQ87_01870).
  5-Amino-6-(5'-phosphoribosylamino)uracil <=> 5-Amino-6-(5'-phospho-D-ribitylamino)uracil. 5-Amino-6-(5'-phospho-D-ribitylamino)uracil + NADP+ <=> 5-Amino-6-(5'-phosphoribosylamino)uracil + NADPH + H+ (R03458, EC 1.1.1.193). Catalysed by diaminohydroxyphosphoribosylaminopyrimidine deaminase / 5-amino-6-(5-phosphoribosylamino)uracil reductase: ribD.
  D-Ribulose 5-phosphate <=> L-3,4-Dihydroxybutan-2-one 4-phosphate. D-Ribulose 5-phosphate <=> L-3,4-Dihydroxybutan-2-one 4-phosphate + Formate (R07281, EC 4.1.99.12). Catalysed by 3,4-dihydroxy 2-butanone 4-phosphate synthase: ribB (AOQ87_00980).
  5-Amino-6-(1-D-ribitylamino)uracil + L-3,4-Dihydroxybutan-2-one 4-phosphate <=> 6,7-Dimethyl-8-(D-ribityl)lumazine. 5-Amino-6-(1-D-ribitylamino)uracil + L-3,4-Dihydroxybutan-2-one 4-phosphate <=> 6,7-Dimethyl-8-(D-ribityl)lumazine + 2 H2O + Orthophosphate (R04457, EC 2.5.1.78). Catalysed by 6,7-dimethyl-8-ribityllumazine synthase: ribH (AOQ87_01875).
  Demethylmenaquinol <=> Menaquinol. Demethylmenaquinol + S-Adenosyl-L-methionine <=> Menaquinol + S-Adenosyl-L-homocysteine (R09736, EC 2.1.1.163). Catalysed by demethylmenaquinone methyltransferase / 2-methoxy-6-polyprenyl-1,4-benzoquinol methylase: ubiE (AOQ87_00255).
  2-Methoxy-6-all-trans-polyprenyl-1,4-benzoquinol <=> 5-Methoxy-2-methyl-3-(all-trans-polyprenyl)benzene-1,4-diol. S-Adenosyl-L-methionine + 2-Methoxy-6-all-trans-polyprenyl-1,4-benzoquinol <=> S-Adenosyl-L-homocysteine + 5-Methoxy-2-methyl-3-(all-trans-polyprenyl)benzene-1,4-diol (R09737, EC 2.1.1.201). Catalysed by demethylmenaquinone methyltransferase / 2-methoxy-6-polyprenyl-1,4-benzoquinol methylase: ubiE.
  4-(Cytidine 5'-diphospho)-2-C-methyl-D-erythritol <=> 2-Phospho-4-(cytidine 5'-diphospho)-2-C-methyl-D-erythritol. 4-(Cytidine 5'-diphospho)-2-C-methyl-D-erythritol + ATP <=> 2-Phospho-4-(cytidine 5'-diphospho)-2-C-methyl-D-erythritol + ADP (R05634, EC 2.7.1.148). Catalysed by 4-diphosphocytidyl-2-C-methyl-D-erythritol kinase: AOQ87_00590.
  1-Hydroxy-2-methyl-2-butenyl 4-diphosphate <=> Isopentenyl diphosphate. 1-Hydroxy-2-methyl-2-butenyl 4-diphosphate + 2 Reduced ferredoxin + 2 H+ <=> Isopentenyl diphosphate + 2 Oxidized ferredoxin + H2O (R05884, EC 1.17.7.4). Catalysed by 4-hydroxy-3-methylbut-2-en-1-yl diphosphate reductase: ispH (AOQ87_00190).
  L-Aspartate 4-semialdehyde <=> (2S,4S)-4-Hydroxy-2,3,4,5-tetrahydrodipicolinate. L-Aspartate 4-semialdehyde + Pyruvate <=> (2S,4S)-4-Hydroxy-2,3,4,5-tetrahydrodipicolinate + H2O (R10147, EC 4.3.3.7). Catalysed by 4-hydroxy-tetrahydrodipicolinate synthase: AOQ87_02010.
  (2S,4S)-4-Hydroxy-2,3,4,5-tetrahydrodipicolinate <=> 2,3,4,5-Tetrahydrodipicolinate. 2,3,4,5-Tetrahydrodipicolinate + NAD+ + H2O <=> (2S,4S)-4-Hydroxy-2,3,4,5-tetrahydrodipicolinate + NADH + H+ (R04198, EC 1.17.1.8). Catalysed by 4-hydroxy-tetrahydrodipicolinate reductase: AOQ87_00185.
  (2S,4S)-4-Hydroxy-2,3,4,5-tetrahydrodipicolinate <=> 2,3,4,5-Tetrahydrodipicolinate. 2,3,4,5-Tetrahydrodipicolinate + NADP+ + H2O <=> (2S,4S)-4-Hydroxy-2,3,4,5-tetrahydrodipicolinate + NADPH + H+ (R04199, EC 1.17.1.8). Catalysed by 4-hydroxy-tetrahydrodipicolinate reductase: AOQ87_00185.
  3-Dehydroshikimate <=> Shikimate. Shikimate + NADP+ <=> 3-Dehydroshikimate + NADPH + H+ (R02413, EC 1.1.1.25). Catalysed by shikimate dehydrogenase: AOQ87_00795.
  Shikimate <=> Shikimate 3-phosphate. ATP + Shikimate <=> ADP + Shikimate 3-phosphate (R02412, EC 2.7.1.71). Catalysed by shikimate kinase: aroK (AOQ87_00305).
  3-Methyl-2-oxobutanoic acid <=> 2-Dehydropantoate. 5,10-Methylenetetrahydrofolate + 3-Methyl-2-oxobutanoic acid + H2O <=> Tetrahydrofolate + 2-Dehydropantoate (R01226, EC 2.1.2.11). Catalysed by 3-methyl-2-oxobutanoate hydroxymethyltransferase: panB (AOQ87_00035).
  trans,trans-Farnesyl diphosphate <=> di-trans,poly-cis-Undecaprenyl diphosphate. trans,trans-Farnesyl diphosphate + 8 Isopentenyl diphosphate <=> di-trans,poly-cis-Undecaprenyl diphosphate + 8 Diphosphate (R06447, EC 2.5.1.31). Catalysed by undecaprenyl diphosphate synthase: AOQ87_01080.
  Acyl-carrier protein + Malonyl-CoA <=> Malonyl-[acyl-carrier protein]. Malonyl-CoA + Acyl-carrier protein <=> CoA + Malonyl-[acyl-carrier protein] (R01626, EC 2.3.1.39). Catalysed by [acyl-carrier-protein] S-malonyltransferase: AOQ87_00915.
  Acetyl-CoA <=> Malonyl-CoA. ATP + Acetyl-CoA + HCO3- <=> ADP + Orthophosphate + Malonyl-CoA (R00742, EC 6.4.1.2). Catalysed by acetyl-CoA carboxylase carboxyl transferase subunit alpha: AOQ87_01110; acetyl-CoA carboxylase biotin carboxyl carrier protein: AOQ87_02560.
  Malonyl-CoA <=> Dodecanoyl-[acyl-carrier protein]. Malonyl-CoA + Acetyl-CoA <=> Dodecanoyl-[acyl-carrier protein] (R11671). Catalysed by 3-oxoacyl-[acyl-carrier protein] reductase: fabG (AOQ87_00910); [acyl-carrier-protein] S-malonyltransferase: AOQ87_00915.
  Pyruvate <=> Acetyl-CoA. Pyruvate + CoA + NAD+ <=> Acetyl-CoA + CO2 + NADH + H+ (R00209, EC 1.2.1.104). Catalysed by pyruvate dehydrogenase E1 component: aceE (AOQ87_02150).
  Dimethylallyl diphosphate <=> 1-Hydroxy-2-methyl-2-butenyl 4-diphosphate. Dimethylallyl diphosphate + 2 Oxidized ferredoxin + H2O <=> 1-Hydroxy-2-methyl-2-butenyl 4-diphosphate + 2 Reduced ferredoxin + 2 H+ (R08210, EC 1.17.7.4). Catalysed by 4-hydroxy-3-methylbut-2-en-1-yl diphosphate reductase: ispH.
  2-Oxoglutarate <=> Succinyl-CoA. 2-Oxoglutarate + CoA + NAD+ <=> Succinyl-CoA + CO2 + NADH + H+ (R08549, EC 1.2.1.105). Catalysed by 2-oxoglutarate dehydrogenase E2 component (dihydrolipoamide succinyltransferase): AOQ87_01615.
  2-Phospho-D-glycerate <=> Phosphoenolpyruvate. 2-Phospho-D-glycerate <=> Phosphoenolpyruvate + H2O (R00658, EC 4.2.1.11). Catalysed by enolase 1/2/3: eno (AOQ87_01715).
  2-Phospho-D-glycerate <=> 3-Phospho-D-glycerate (R01518, EC 5.4.2.11). Catalysed by 2,3-bisphosphoglycerate-dependent phosphoglycerate mutase: gpmA (AOQ87_01595).
  ATP + Glycerol <=> ADP + sn-Glycerol 3-phosphate (R00847, EC 2.7.1.30). Catalysed by glycerol kinase: glpK (AOQ87_00960).
  CDP-diacylglycerol <=> Phosphatidylserine. CDP-diacylglycerol + L-Serine <=> CMP + Phosphatidylserine (R01800, EC 2.7.8.8). Catalysed by CDP-diacylglycerol---serine O-phosphatidyltransferase: AOQ87_00875.
  2-Polyprenyl-6-methoxy-1,4-benzoquinone <=> 2-Polyprenyl-3-methyl-6-methoxy-1,4-benzoquinone. 2-Polyprenyl-6-methoxy-1,4-benzoquinone + S-Adenosyl-L-methionine <=> 2-Polyprenyl-3-methyl-6-methoxy-1,4-benzoquinone + S-Adenosyl-L-homocysteine (R08774). Catalysed by demethylmenaquinone methyltransferase / 2-methoxy-6-polyprenyl-1,4-benzoquinol methylase: ubiE.
  2-Oxoadipate <=> Glutaryl-CoA. 2-Oxoadipate + CoA + NAD+ <=> Glutaryl-CoA + CO2 + NADH + H+ (R01933, EC 1.2.1.-). Catalysed by 2-oxoglutarate dehydrogenase E2 component (dihydrolipoamide succinyltransferase): AOQ87_01615.
  alpha-D-Glucose 6-phosphate <=> beta-D-Glucose 6-phosphate (R02739, EC 5.3.1.9). Catalysed by glucose-6-phosphate isomerase: pgi (AOQ87_00370).
  alpha-D-Glucose 6-phosphate <=> beta-D-Fructose 6-phosphate (R02740, EC 5.3.1.9). Catalysed by glucose-6-phosphate isomerase: pgi.
  alpha-D-Glucose 6-phosphate <=> D-Fructose 6-phosphate (R13199, EC 5.3.1.9). Catalysed by glucose-6-phosphate isomerase: pgi.
  D-Glucose 6-phosphate <=> D-Fructose 6-phosphate (R00771, EC 5.3.1.9). Catalysed by glucose-6-phosphate isomerase: pgi.
  Succinate <=> Fumarate. Quinone + Succinate <=> Hydroquinone + Fumarate (R02164, EC 1.3.5.1). Catalysed by succinate dehydrogenase flavoprotein subunit: sdhA (AOQ87_01635); succinate dehydrogenase iron-sulfur subunit: sdhB (AOQ87_01630).
  AMP <=> ADP. ATP + AMP <=> 2 ADP (R00127, EC 2.7.4.3). Catalysed by adenylate kinase: AOQ87_01310.
  2-Octaprenyl-6-methoxy-1,4-benzoquinone <=> 2-Octaprenyl-3-methyl-6-methoxy-1,4-benzoquinone. 2-Octaprenyl-6-methoxy-1,4-benzoquinone + S-Adenosyl-L-methionine <=> 2-Octaprenyl-3-methyl-6-methoxy-1,4-benzoquinone + S-Adenosyl-L-homocysteine (R04990). Catalysed by demethylmenaquinone methyltransferase / 2-methoxy-6-polyprenyl-1,4-benzoquinol methylase: ubiE.

The pathway described above: Biosynthesis of secondary metabolites - Candidatus Riesia pediculischaeffi
KEGG pathway rped01110
Class: Pathway map

[Modules complete in this genome]
  Shikimate pathway, phosphoenolpyruvate + erythrose-4P => chorismate (M00022)
